Geraniol degradation in Lactobacillus crispatus
Subsystem of Lactobacillus crispatus 125-2-CHN (Tjmoutinho/Lactobacillus), a genome-scale metabolic model of Lactobacillus crispatus. It holds 3 reactions and 1 gene.
The model file names no subsystems; reactions are grouped by the subsystem or pathway that their identifiers have in BiGG, VMH, KEGG or MetaCyc, so a group may be only a fragment of its pathway.

- H2O + NAD + Geranial ⇌ NADH + 2 H+ + Geranic acid in the cytosol. rxn07875 (EC 1.2.1.-, 1.2.1.86), encoded by 575595_._3_._peg_._1049.
- H2O + NAD + (R)-(+)-Citronellal ⇌ NADH + 2 H+ + Citronellate in the cytosol. rxn07876 (EC 1.2.1.-), encoded by 575595_._3_._peg_._1049.
- H2O + NAD + (S)-(-)-Citronellal ⇌ NADH + 2 H+ + Citronellate in the cytosol. rxn07885 (EC 1.2.1.-), encoded by 575595_._3_._peg_._1049.